A KEGG organism pathway
Organism: Actinomyces gaoshouyii (Prokaryotes > Bacteria > Actinomycetota > Actinomyces)
Genes are placed on KEGG's reference pathway by orthology. The organism may not use every step.

[Reaction sequence 1]
1. Nitrate => Nitrite. Nitrite + Acceptor + H2O <=> Nitrate + Reduced acceptor (R00798, EC 1.7.99.-). Catalysed by nitrate reductase / nitrite oxidoreductase, alpha subunit: B6G06_07390; nitrate reductase / nitrite oxidoreductase, beta subunit: B6G06_07395; nitrate reductase gamma subunit: B6G06_07405. Alternatively: Nitrate + Hydroquinone <=> Nitrite + Quinone + H2O (R09497, EC 1.7.5.1). Catalysed by nitrate reductase / nitrite oxidoreductase, alpha subunit: B6G06_07390; nitrate reductase / nitrite oxidoreductase, beta subunit: B6G06_07395; nitrate reductase gamma subunit: B6G06_07405.
2. Nitrite => Ammonia. Ammonia + 2 H2O + 6 Ferricytochrome c <=> Nitrite + 6 Ferrocytochrome c + 6 H+ (R05712, EC 1.7.2.2). Catalysed by nitrite reductase (cytochrome c-552): B6G06_03325; cytochrome c nitrite reductase small subunit: B6G06_03320.

[Reaction sequence 2 (genes listed for only part of it)]
1. Nitrate => Nitrite. Reaction R00798 (B6G06_07390, B6G06_07395, B6G06_07405), as in step 1 of reaction sequence 1.
2. Nitrite => Nitric oxide. Nitric oxide + H2O + Ferricytochrome c <=> Nitrite + Ferrocytochrome c + H+ (R00783, EC 1.7.2.1). Catalysed by nitrite reductase (NO-forming): B6G06_07330. Alternatively: Nitric oxide + H2O + Oxidized azurin <=> Nitrite + Reduced azurin + H+ (R00785, EC 1.7.2.1). Catalysed by nitrite reductase (NO-forming): B6G06_07330.
3. Nitric oxide => Nitrous oxide. Reaction R00294. No gene is listed for this step.
4. Nitrous oxide => Nitrogen. Reaction R02804. No gene is listed for this step.

Name of this pathway: Nitrogen cycle - Actinomyces gaoshouyii
KEGG pathway actp01310
Class: Pathway map

[Modules complete in this genome]
* Dissimilatory nitrate reduction, nitrate => ammonia (M00530)
